Streptomycin biosynthesis in Ruminococcus bromii
Subsystem of Ruminococcus_bromii (ChildrenGutMicrobialGEMs), a genome-scale metabolic model of Ruminococcus bromii. It holds 3 reactions.

1. dTDPglucose 4,6-hydro-lyase (rxn01997), EC 4.2.1.46
   dTDPglucose => H2O + dTDP-4-oxo-6-deoxy-D-glucose  (cyrosol)

2. dTDP-4-dehydro-6-deoxy-D-glucose 3,5-epimerase (rxn02000), EC 5.1.3.13
   dTDP-4-oxo-6-deoxy-D-glucose <=> dTDP-4-oxo-L-rhamnose  (cyrosol)

3. ATP:D-glucose 6-phosphotransferase (rxn00216), EC 2.7.1.1
   ATP + D-Glucose <=> ADP + D-glucose-6-phosphate  (cyrosol)